Zeatin biosynthesis in Enterococcus faecalis (strain 62)
Subsystem of Path2Models BMID000000142826, a genome-scale metabolic model of Enterococcus faecalis (strain 62). It holds 1 reaction and 1 gene.
The model assigns no subsystems; reactions are grouped by the KEGG pathway of their KEGG reaction, so a group may be only a fragment of its pathway. Arrows are two-way because the pipeline did not curate directions.

reaction | equation | compartment | EC | gene rule | PMID
MNXR59223_i: delta2-isopentenyl-diphosphate:tRNA isopentenyltransferase | Dimethylallyl diphosphate + polynucleotide <-> diphosphate(3-) + tRNA containing 6-isopentenyladenosine | intracellular | 2.5.1.75, 2.5.1.8 | EF62_2463 | -